ModelinRefCondition_biliverd (SystemsBioinformatics/cbmpy): Glutamate metabolism
Organism: an organism or community that the file does not name
6 reactions.
The model file names no subsystems; reactions are grouped by the subsystem or pathway that their identifiers have in BiGG, VMH, KEGG or MetaCyc, so a group may be only a fragment of its pathway.

- H+ + L-Glutamate => CO2 + 4-Aminobutanoate in the cytosol. Glutamate Decarboxylase (EC 4.1.1.15), no gene assigned.
- H2O + NADP+ + L-Glutamate <=> H+ + NADPH + 2-Oxoglutarate + Ammonium in the cytosol. glutamate dehydrogenase (NADP) (EC 1.4.1.13, 1.4.1.3, 1.4.1.4), no gene assigned.
- H+ + NADH + 2-Oxoglutarate + L-Glutamine => NAD+ + 2 L-Glutamate in the cytosol. glutamate synthase (NADH2) (EC 1.4.1.14), no gene assigned.
- ATP + L-Glutamate + Ammonium => ADP + H+ + Phosphate + L-Glutamine in the cytosol. glutamine synthetase (EC 6.3.1.2), no gene assigned.
- H2O + L-Glutamine => L-Glutamate + Ammonium in the cytosol. glutaminase (EC 1.4.1.13, 1.4.7.1, 3.5.1.2), no gene assigned.
- ATP + H2O + L-Glutamine + L-Glutamyl-tRNA(Gln) => ADP + H+ + Phosphate + L-Glutamate + L-Glutaminyl-tRNA(Gln) in the cytosol. glutamyl-tRNA(Gln) amidotransferase (EC 6.3.5.7), no gene assigned.